Carbohydrates and related molecules in Corynebacterium matruchotii ATCC 14266
Subsystem of EMBL GEMs Corynebacterium matruchotii ATCC 14266, a genome-scale metabolic model of Corynebacterium matruchotii ATCC 14266. It holds 6 reactions and 3 genes.
The model file names no subsystems; reactions are grouped by the subsystem or pathway that their identifiers have in BiGG, VMH, KEGG or MetaCyc, so a group may be only a fragment of its pathway.

1. Arabinose reductase, EC 1.1.1.2, 1.1.1.21
   L-Arabinose + H+ + NADPH ⇌ NADP+ + L Arabinitol  (cytosol)
   Genes: HMPREF0299_RS12485 or HMPREF0299_RS10975

2. Beta glucosidase  cellobiose, EC 3.2.1.21, 3.2.1.74
   H2O + Cellobiose → 2 D-Glucose  (extracellular space)
   Genes: HMPREF0299_RS09695

3. Beta glucosidase  methyl alpha D glucoside, EC 3.2.1.21
   H2O + Alpha Methyl D glucoside → D-Glucose + Methanol  (extracellular space)
   Genes: HMPREF0299_RS09695

4. Beta glucosidase, EC 3.2.1.21
   H2O + Beta Methylglucoside → D-Glucose + Methanol  (extracellular space)
   Genes: HMPREF0299_RS09695

5. FORAMD, EC 3.5.1.49
   H2O + Formamide → Formate + Ammonium  (cytosol)

6. Tartrate decarboxylase, EC 4.1.1.73
   H+ + L-tartrate → CO2 + (R)-Glycerate  (cytosol)